Glutathione metabolism in Nostoc sp. (strain ATCC 29411 / PCC 7524)
Subsystem of Path2Models BMID000000142643, a genome-scale metabolic model of Nostoc sp. (strain ATCC 29411 / PCC 7524). It holds 12 reactions and 17 genes.
The model assigns no subsystems; reactions are grouped by the KEGG pathway of their KEGG reaction, so a group may be only a fragment of its pathway. Arrows are two-way because the pipeline did not curate directions.

1. 6-phospho-D-gluconate:NADP+ 2-oxidoreductase (decarboxylating) (MNXR2793_i), EC 1.1.1.-, 1.1.1.44
   CO(2) + D-ribulose 5-phosphate(2-) + NADPH <-> 6-phosphonatooxy-D-gluconate + NADP(+)  (intracellular)
   Genes: Nos7524_4295
   KEGG R01528

2. D-glucose-6-phosphate:NADP+ 1-oxidoreductase (MNXR2456_i), EC 1.1.1.49
   H(+) + 6-O-phosphono-D-glucono-1,5-lactone + NADPH <-> NADP(+) + beta-D-glucose 6-phosphate(2-)  (intracellular)
   Genes: Nos7524_1320
   KEGG R00835, R02736

3. Isocitrate:NADP+ oxidoreductase (decarboxylating) (MNXR31729_i), EC 1.1.1.42
   CO(2) + 2-oxoglutarate + NADPH <-> NADP(+) + isocitrate(3-)  (intracellular)
   Genes: Nos7524_4053
   KEGG R00267

4. glutathione:NADP+ oxidoreductase (MNXR2826_i), EC 1.6.4.2, 1.8.1.7
   H(+) + glutathione disulfide(2-) + NADPH <-> NADP(+) + 2 glutathione  (intracellular)
   Genes: Nos7524_1770 or Nos7524_5475
   KEGG R00115

5. gamma-L-glutamyl-L-cysteine:glycine ligase (ADP-forming) (MNXR2832_i), EC 6.3.2.3
   H(+) + glutathione + ADP + phosphate <-> glycine + ATP + L-gamma-glutamyl-L-cysteinate(1-)  (intracellular)
   Genes: Nos7524_3585
   KEGG R00497

6. R04951 (MNXR15854_i), EC 3.4.11.1, 3.4.11.2, 3.4.11.23, 3.4.13.-
   H2O + R-S-Cysteinylglycine <-> S-alkyl-L-cysteine + glycine  (intracellular)
   Genes: Nos7524_2241 or Nos7524_3447
   KEGG R04951

7. L-cysteinylglycine dipeptidase (MNXR718_i), EC 3.4.11.1, 3.4.11.2, 3.4.11.23, 3.4.13.-, 3.4.13.18, 3.4.13.3
   H2O + L-cysteinylglycine <-> glycine + L-cysteine zwitterion  (intracellular)
   Genes: Nos7524_2241 or Nos7524_3447
   KEGG R00899

8. glutathione gamma-glutamylaminopeptidase (MNXR31648_i), EC 2.3.2.2, 3.4.11.4, 3.4.19.13
   H2O + glutathione <-> L-cysteinylglycine + L-glutamate  (intracellular)
   Genes: Nos7524_0628
   KEGG R00494

9. glutathione:L-amino-acid 5-glutamyltransferase (MNXR54737_i), EC 2.3.2.2
   H(+) + an L-amino acid + glutathione <-> 5-L-glutamyl amino acid + L-cysteinylglycine  (intracellular)
   Genes: Nos7524_0628
   KEGG R01262

10. (5-Glutamyl)-peptide:amino-acid 5-glutamyltransferase (MNXR48635_i), EC 2.3.2.2
   H2O + R-S-Glutathione <-> H(+) + R-S-Cysteinylglycine + L-glutamate  (intracellular)
   Genes: Nos7524_0628
   KEGG R03916

11. 5-oxo-L-proline amidohydrolase (ATP-hydrolysing) (MNXR33124_i), EC 3.5.2.9
   2 H2O + ATP + 5-oxo-L-prolinate <-> H(+) + ADP + L-glutamate + phosphate  (intracellular)
   Genes: Nos7524_4078
   KEGG R00251

12. RX:glutathione R-transferase (MNXR51629_i), EC 2.5.1.18
   hexyl group + R-S-Glutathione <-> glutathione + RX  (intracellular)
   Genes: Nos7524_0496 or Nos7524_1644 or Nos7524_2023 or Nos7524_2203 or Nos7524_3070 or Nos7524_3486 or Nos7524_5094
   KEGG R03522

Genes: Nos7524_4295, Nos7524_1320, Nos7524_2241, Nos7524_3447, Nos7524_0628, Nos7524_4053, Nos7524_3585, Nos7524_4078, Nos7524_0496, Nos7524_1644, Nos7524_2023, Nos7524_2203, Nos7524_3070, Nos7524_3486, Nos7524_5094, Nos7524_1770, Nos7524_5475